One subsystem of MegaModel for ASV00289;seqs=86263;samples=412 from 1 members (ModelSEED/MicrobiomeNotebooks), a genome-scale metabolic model of an organism or community that the file does not name: 4 reactions and 4 genes.
The model file names no subsystems; reactions are grouped by the subsystem or pathway that their identifiers have in BiGG, VMH, KEGG or MetaCyc, so a group may be only a fragment of its pathway.

1. UTP-Glucose-1-Phosphate Uridylyltransferase, EC 2.7.7.9
   D-Glucose 1-phosphate + H+ + UTP <-> Diphosphate + UDPglucose  (cytosol)
   Genes: BBD37_RS01785

2. Raffinose galactohydrolase, EC 3.2.1.22
   Raffinose + H2O -> Sucrose + D-Galactose  (cytosol)
   Genes: BBD37_RS13475

3. Galactokinase, EC 2.7.1.6
   D-Galactose + ATP -> D-galactopyranose 1-phosphate + ADP + H+  (cytosol)
   Genes: BBD37_RS04120

4. Galactose-1-Phosphate Uridylyltransferase, EC 2.7.7.10, 2.7.7.64
   D-galactopyranose 1-phosphate + H+ + UTP <-> UDP-D-galactose(2-) + Diphosphate  (cytosol)
   Genes: BBD37_RS04115

Subsystem: Galactose metabolism